One subsystem of GCA_042849935.1 (dienerlab/2026_strain_course), a genome-scale metabolic model of an organism or community that the file does not name: 4 reactions and 6 genes.

reaction | equation | compartment | EC | gene rule | PMID
3-dehydro-bile acid Δ4,6-reductase | H+ + NADH + 12alpha-Hydroxy-3-oxochola-4,6-dienoate => NAD + 12-alpha-hydroxy-3 oxochol-4-enoate | cytosol | 1.3.1.116 | BAABZL010000001_1_1629 or BAABZL010000001_1_2102 or BAABZL010000001_1_3645 or BAABZL010000001_1_4633 | -
rxn43871_c0 | H+ + NADH + 12-alpha-hydroxy-3 oxochol-4-enoate => NAD + (5beta,12alpha)-12-hydroxy-3-oxocholan-24-oate | cytosol | 1.3.1.114 | BAABZL010000001_1_3166 or BAABZL010000001_1_3262 | -
3-dehydro-bile acid Δ4,6-reductase | H+ + NADH + 3-oxochol-4,6-dienoate-c0 => NAD + 3-oxochol-4-en-24-oate-c0 | cytosol | 1.3.1.116 | BAABZL010000001_1_1629 or BAABZL010000001_1_2102 or BAABZL010000001_1_3645 or BAABZL010000001_1_4633 | -
3-dehydro-bile acid Δ4,6-reductase | H+ + NADH + 3-oxochol-4-en-24-oate-c0 => NAD + 3-Oxo-5beta-cholanate | cytosol | 1.3.1.114 | BAABZL010000001_1_3166 or BAABZL010000001_1_3262 | -

Subsystem: bile acid 7beta-dehydroxylation